One subsystem of Lactobacillus plantarum strain Nizo2891 (Tjmoutinho/Lactobacillus), a genome-scale metabolic model of Lactiplantibacillus plantarum: 42 reactions and 39 genes.
The model file names no subsystems; reactions are grouped by the subsystem or pathway that their identifiers have in BiGG, VMH, KEGG or MetaCyc, so a group may be only a fragment of its pathway.

reaction | equation | compartment | EC | gene rule | PMID
ATP:CMP phosphotransferase | ATP + CMP + H+ ⇌ ADP + CDP | cytosol | 2.7.4.14, 2.7.4.25 | 1590_._220_._peg_._92 | -
2'-Deoxycytidine diphosphate:oxidized-thioredoxin 2'-oxidoreductase | CDP + trdrd → H2O + dCDP + trdox | cytosol | 1.17.4.1 | 1590_._220_._peg_._1399 and 1590_._220_._peg_._663 and 1590_._220_._peg_._664 | -
ATP:dCDP phosphotransferase | ATP + dCDP ⇌ ADP + dCTP | cytosol | 2.7.4.6 | 1590_._220_._peg_._2221 | -
ATP:dCMP phosphotransferase | ATP + H+ + dCMP ⇌ ADP + dCDP | cytosol | 2.7.4.14, 2.7.4.25 | 1590_._220_._peg_._92 | -
NADPH:oxidized-thioredoxin oxidoreductase | NADPH + H+ + trdox ⇌ NADP + trdrd | cytosol | 1.6.4.5, 1.8.1.9 | 1590_._220_._peg_._1470 or 1590_._220_._peg_._948 | -
2'-Deoxyuridine 5'-triphosphate:oxydized-thioredoxin 2'-oxidoreductase | CTP + trdrd → H2O + dCTP + trdox | cytosol | 1.17.4.2 | 1590_._220_._peg_._931 | -
2'-Deoxyuridine 5'-triphosphate:oxydized-thioredoxin 2'-oxidoreductase | UTP + trdrd → H2O + dUTP + trdox | cytosol | 1.17.4.2 | 1590_._220_._peg_._931 | -
ATP:dUDP phosphotransferase | ATP + dUDP ⇌ ADP + dUTP | cytosol | 2.7.4.6 | 1590_._220_._peg_._2221 | -
dUTP nucleotidohydrolase | H2O + dUTP → PPi + 2 H+ + dUMP | cytosol | 3.6.1.19, 3.6.1.23 | 1590_._220_._peg_._639 or 1590_._220_._peg_._2444 | -
ATP:deoxyuridine 5'-phosphotransferase | ATP + Deoxyuridine ⇌ ADP + H+ + dUMP | cytosol | 2.7.1.21 | 1590_._220_._peg_._1639 | -
ATP:dUMP phosphotransferase | ATP + H+ + dUMP ⇌ ADP + dUDP | cytosol | 2.7.4.4, 2.7.4.9 | 1590_._220_._peg_._323 | -
5,10-Methylenetetrahydrofolate:dUMP C-methyltransferase | 5-10-Methylenetetrahydrofolate + dUMP → dTMP + Dihydrofolate | cytosol | 2.1.1.45 | 1590_._220_._peg_._103 | -
ATP:thymidine 5'-phosphotransferase | ATP + Thymidine ⇌ ADP + H+ + dTMP | cytosol | 2.7.1.21 | 1590_._220_._peg_._1639 | -
ATP:dTMP phosphotransferase | ATP + H+ + dTMP ⇌ ADP + dTDP | cytosol | 2.7.4.12, 2.7.4.13, 2.7.4.9 | 1590_._220_._peg_._678 | -
ATP:dTDP phosphotransferase | ATP + dTDP ⇌ ADP + TTP | cytosol | 2.7.4.6 | 1590_._220_._peg_._2221 | -
2'-Deoxyuridine 5'-diphosphate:oxidized-thioredoxin 2'-oxidoreductase | UDP + trdrd → H2O + dUDP + trdox | cytosol | 1.17.4.1 | 1590_._220_._peg_._1399 and 1590_._220_._peg_._663 and 1590_._220_._peg_._664 | -
ATP:CDP phosphotransferase | ATP + CDP ⇌ ADP + CTP | cytosol | 2.7.4.6 | 1590_._220_._peg_._2221 | -
UTP:ammonia ligase(ADP-forming) | ATP + NH3 + UTP ⇌ ADP + Phosphate + CTP + 2 H+ | cytosol | 6.3.4.2 | 1590_._220_._peg_._2012 or 1590_._220_._peg_._960 | -
dCMP aminohydrolase | H2O + H+ + dCMP → NH3 + dUMP | cytosol | 3.5.4.12 | 1590_._220_._peg_._2733 | -
Orotidine-5'-phosphate:diphosphate phospho-alpha-D-ribosyl-transferase | PRPP + Orotate → PPi + H+ + Orotidylic acid | cytosol | 2.4.2.10 | 1590_._220_._peg_._1379 or 1590_._220_._peg_._1358 | -
orotidine-5'-phosphate carboxy-lyase (UMP-forming) | H+ + Orotidylic acid → CO2 + UMP | cytosol | 4.1.1.23 | 1590_._220_._peg_._1378 | -
GTP:uridine 5'-phosphotransferase | GTP + Uridine ⇌ GDP + H+ + UMP | cytosol | 2.7.1.48 | 1590_._220_._peg_._369 | -
ATP:UMP phosphotransferase | ATP + H+ + UMP ⇌ ADP + UDP | cytosol | 2.7.4.14, 2.7.4.22, 2.7.4.4 | 1590_._220_._peg_._606 or 1590_._220_._peg_._323 | -
ATP:uridine 5'-phosphotransferase | ATP + Uridine ⇌ ADP + H+ + UMP | cytosol | 2.7.1.48 | 1590_._220_._peg_._369 | -
ITP:uridine 5'-phosphotransferase | ITP + Uridine ⇌ H+ + IDP + UMP | cytosol | 2.7.1.48 | 1590_._220_._peg_._369 | -
ITP:cytidine 5'-phosphotransferase | ITP + Cytidine ⇌ CMP + H+ + IDP | cytosol | 2.7.1.48 | 1590_._220_._peg_._92 | -
(S)-Dihydroorotate amidohydrolase | H2O + S-Dihydroorotate ⇌ H+ + N-Carbamoyl-L-aspartate | cytosol | 3.5.2.3 | 1590_._220_._peg_._1374 | -
GTP:cytidine 5'-phosphotransferase | GTP + Cytidine ⇌ GDP + CMP + H+ | cytosol | 2.7.1.-, 2.7.1.48 | 1590_._220_._peg_._369 | -
2',3'-Cyclic CMP 3'-nucleotidohydrolase | H2O + 2',3'-Cyclic CMP → H+ + 3'-CMP | cytosol | 3.1.4.16 | 1590_._220_._peg_._2438 | -
5,6-Dihydrouracil:NAD+ oxidoreductase | NAD + Hydrouracil ⇌ NADH + H+ + Uracil | cytosol | 1.3.1.1 | 1590_._220_._peg_._2648 | -
uracil hydro-lyase (adding D-ribose 5-phosphate;pseudouridine-5'-phosphate-forming) | Uracil + ribose-5-phosphate → H2O + Pseudouridine 5'-phosphate | cytosol | 3.2.-.-, 4.2.1.70 | 1590_._220_._peg_._179 and 1590_._220_._peg_._2996 and 1590_._220_._peg_._87 | -
UMP:diphosphate phospho-alpha-D-ribosyltransferase | Uracil + PRPP → PPi + H+ + UMP | cytosol | 2.4.2.9 | (1590_._220_._peg_._1372 or 1590_._220_._peg_._178) and 1590_._220_._peg_._1644 | -
2',3'-Cyclic UMP 3'-nucleotidohydrolase | H2O + 2',3'-Cyclic UMP → H+ + 3'-UMP | cytosol | 3.1.4.16 | 1590_._220_._peg_._2438 | -
hydrogen-carbonate:L-glutamine amido-ligase (ADP-forming, carbamate-phosphorylating) | H2O + 2 ATP + L-Glutamine + H2CO3 → 2 ADP + Phosphate + L-Glutamate + 2 H+ + Carbamoylphosphate | cytosol | 6.3.5.5 | (1590_._220_._peg_._1375 or 1590_._220_._peg_._177 or 1590_._220_._peg_._1989) and (1590_._220_._peg_._1376 or 1590_._220_._peg_._176 or 1590_._220_._peg_._1990) | -
Carbamoyl-phosphate:L-aspartate carbamoyltransferase | L-Aspartate + Carbamoylphosphate → Phosphate + H+ + N-Carbamoyl-L-aspartate | cytosol | 2.1.3.2 | 1590_._220_._peg_._1373 | -
ATP:cytidine 5'-phosphotransferase | ATP + Cytidine ⇌ ADP + CMP + H+ | cytosol | 2.7.1.-, 2.7.1.213, 2.7.1.48 | 1590_._220_._peg_._369 | -
Deoxycytidine aminohydrolase | H2O + H+ + Deoxycytidine → NH3 + Deoxyuridine | cytosol | 3.5.4.14, 3.5.4.5 | 1590_._220_._peg_._335 | -
Cytidine aminohydrolase | H2O + H+ + Cytidine → NH3 + Uridine | cytosol | 3.5.4.5 | 1590_._220_._peg_._335 | -
5,6-Dihydrothymine:NAD+ oxidoreductase | NAD + Dihydrothymine ⇌ NADH + H+ + Thymine | cytosol | 1.3.1.1 | 1590_._220_._peg_._2648 | -
ATP:UDP phosphotransferase | ATP + UDP ⇌ ADP + UTP | cytosol | 2.7.4.6 | 1590_._220_._peg_._2221 | -
UTP:L-glutamine amido-ligase (ADP-forming) | H2O + ATP + L-Glutamine + UTP → ADP + Phosphate + L-Glutamate + CTP + 2 H+ | cytosol | 6.3.4.2 | 1590_._220_._peg_._2012 or 1590_._220_._peg_._960 | -
UTP:cytidine 5'-phosphotransferase | UTP + Cytidine ⇌ UDP + CMP + H+ | cytosol | 2.7.1.48 | 1590_._220_._peg_._369 | -

Genes: 1590_._220_._peg_._92, 1590_._220_._peg_._2221, 1590_._220_._peg_._931, 1590_._220_._peg_._1378, 1590_._220_._peg_._2733, 1590_._220_._peg_._1379, 1590_._220_._peg_._1358, 1590_._220_._peg_._1374, 1590_._220_._peg_._369, 1590_._220_._peg_._2438, 1590_._220_._peg_._1639, 1590_._220_._peg_._2648, 1590_._220_._peg_._179, 1590_._220_._peg_._2996, 1590_._220_._peg_._87, 1590_._220_._peg_._1372, 1590_._220_._peg_._178, 1590_._220_._peg_._1644, 1590_._220_._peg_._2012, 1590_._220_._peg_._960, 1590_._220_._peg_._1373, 1590_._220_._peg_._1375, 1590_._220_._peg_._177, 1590_._220_._peg_._1989, 1590_._220_._peg_._1376, 1590_._220_._peg_._176, 1590_._220_._peg_._1990, 1590_._220_._peg_._323, 1590_._220_._peg_._335, 1590_._220_._peg_._1399, 1590_._220_._peg_._663, 1590_._220_._peg_._664, 1590_._220_._peg_._606, 1590_._220_._peg_._639, 1590_._220_._peg_._2444, 1590_._220_._peg_._678, 1590_._220_._peg_._1470, 1590_._220_._peg_._948, 1590_._220_._peg_._103

Subsystem: Pyrimidine metabolism